De Novo Pyrimidine Synthesis in an organism or community that the file does not name
Subsystem of 2016_01_18_meoh_models (marichards/methanococcus), a genome-scale metabolic model of an organism or community that the file does not name. It holds 7 reactions and 11 genes.

1. UMP:pyrophosphate phosphoribosyltransferase, EC 2.4.2.9
   Uracil + PRPP -> PPi + UMP  (cytosol)
   Genes: mmp0680

2. (S)-Dihydroorotate amidohydrolase, EC 3.5.2.3
   H2O + S-Dihydroorotate <-> H+ + N-Carbamoyl-L-aspartate  (cytosol)
   Genes: mmp1009

3. Carbon-dioxide:L-glutamine amido-ligase (ADP-forming,, EC 6.3.5.5
   H2O + 2 ATP + H2CO3 + L-Glutamine -> H+ + Phosphate + 2 ADP + L-Glutamate + Carbamoylphosphate  (cytosol)
   Genes: mmp1589 and mmp1013

4. Carbamoyl-phosphate:L-aspartate carbamoyltransferase, EC 2.1.3.2
   L-Aspartate + Carbamoylphosphate -> 2 H+ + Phosphate + N-Carbamoyl-L-aspartate  (cytosol)
   Genes: mmp1104 or mmp1659

5. (S)-Dihydroorotate:(acceptor) oxidoreductase, EC 1.3.1.14, 1.3.99.11, 1.3.3.2
   NAD + S-Dihydroorotate <-> H+ + NADH + Orotate  (cytosol)
   Genes: mmp0439 and mmp0919

6. Orotidine-5'-phosphate:pyrophosphate phosphoribosyltransferase, EC 2.4.2.10
   PRPP + Orotate -> PPi + Orotidylic acid  (cytosol)
   Genes: mmp0079 or mmp1492

7. Orotidine-5'-phosphate carboxy-lyase, EC 4.1.1.23
   H+ + Orotidylic acid -> CO2 + UMP  (cytosol)
   Genes: mmp0602